Pathway: Metabolic pathways - Eshraghiella crossota (part 2 of 4)
KEGG pathway bcro01100
Organism: Eshraghiella crossota (Prokaryotes > Bacteria > Clostridia > Eshraghiella)
The steps and any description are KEGG's general ones. This genome's genes are matched to them by orthology.

Proline biosynthesis, glutamate => proline (module M00015, complete in this genome)
4. (S)-1-Pyrroline-5-carboxylate <=> L-Proline. L-Proline + NADP+ <=> (S)-1-Pyrroline-5-carboxylate + NADPH + H+ (R01251, EC 1.5.1.2). Catalysed by pyrroline-5-carboxylate reductase: proC (NQ527_07220).

Arginine biosynthesis, ornithine => arginine (module M00844, complete in this genome)
1. Carbamoyl phosphate + L-Ornithine <=> L-Citrulline. Carbamoyl phosphate + L-Ornithine <=> Orthophosphate + L-Citrulline (R01398, EC 2.1.3.3). Catalysed by ornithine carbamoyltransferase: argF (NQ527_02725).
2. L-Citrulline + L-Aspartate <=> N-(L-Arginino)succinate. ATP + L-Citrulline + L-Aspartate <=> AMP + Diphosphate + N-(L-Arginino)succinate (R01954, EC 6.3.4.5). Catalysed by argininosuccinate synthase: NQ527_05615.
3. N-(L-Arginino)succinate <=> L-Arginine + Fumarate. N-(L-Arginino)succinate <=> Fumarate + L-Arginine (R01086, EC 4.3.2.1). Catalysed by argininosuccinate lyase: argH (NQ527_05590).

Glycogen biosynthesis, glucose-1P => glycogen/starch (module M00854, complete in this genome)
1. D-Glucose 1-phosphate <=> UDP-glucose. Reaction R00289. No gene is listed for this step.
2. UDP-glucose <=> Amylose. Reaction R00292. No gene is listed for this step.
3. From the substrate of step 1: D-Glucose 1-phosphate <=> ADP-glucose. ATP + D-Glucose 1-phosphate <=> Diphosphate + ADP-glucose (R00948, EC 2.7.7.27). Catalysed by glucose-1-phosphate adenylyltransferase: glgD (NQ527_11510), NQ527_11515.
4. ADP-glucose <=> Amylose. ADP-glucose + Amylose <=> ADP + Amylose (R02421, EC 2.4.1.21). Catalysed by starch synthase: glgA (NQ527_07270).
5. Amylose <=> Starch (R02110, EC 2.4.1.18). Catalysed by 1,4-alpha-glucan branching enzyme: glgB (NQ527_00160), glgB (NQ527_01355).

Cysteine biosynthesis, serine => cysteine (module M00021, complete in this genome)
1. L-Serine <=> O-Acetyl-L-serine. L-Serine + Acetyl-CoA <=> O-Acetyl-L-serine + CoA (R00586, EC 2.3.1.30). Catalysed by serine O-acetyltransferase: cysE (NQ527_09185).
2. O-Acetyl-L-serine + Hydrogen sulfide <=> L-Cysteine. O-Acetyl-L-serine + Hydrogen sulfide <=> L-Cysteine + Acetate (R00897, EC 2.5.1.47). Catalysed by cysteine synthase: NQ527_03160, cysK (NQ527_10400).

UDP-Gal biosynthesis, Gal => UDP-Gal (module M00554, complete in this genome)
1. alpha-D-Galactose <=> alpha-D-Galactose 1-phosphate. ATP + alpha-D-Galactose <=> ADP + alpha-D-Galactose 1-phosphate (R01092, EC 2.7.1.6). Catalysed by galactokinase: NQ527_03395.
2. alpha-D-Galactose 1-phosphate <=> UDP-alpha-D-galactose. UDP-glucose + alpha-D-Galactose 1-phosphate <=> D-Glucose 1-phosphate + UDP-alpha-D-galactose (R00955, EC 2.7.7.12). Catalysed by UDPglucose--hexose-1-phosphate uridylyltransferase: galT (NQ527_03405).

Phosphate acetyltransferase-acetate kinase pathway, acetyl-CoA => acetate (module M00579, complete in this genome)
1. Acetyl-CoA <=> Acetyl phosphate. Acetyl-CoA + Orthophosphate <=> CoA + Acetyl phosphate (R00230, EC 2.3.1.8). Catalysed by phosphate acetyltransferase: pta (NQ527_06960).
2. Acetyl phosphate <=> Acetate. ATP + Acetate <=> ADP + Acetyl phosphate (R00315, EC 2.7.2.1). Catalysed by acetate kinase: NQ527_06955.

Glycogen degradation, glycogen => glucose-6P (module M00855, complete in this genome)
1. Starch <=> D-Glucose 1-phosphate. Starch + Orthophosphate <=> Amylose + D-Glucose 1-phosphate (R02111, EC 2.4.1.1). Catalysed by glycogen phosphorylase: NQ527_00865, NQ527_07790; 4-alpha-glucanotransferase: malQ (NQ527_11415); pullulanase: pulA (NQ527_09660).
2. D-Glucose 1-phosphate <=> D-Glucose 6-phosphate (R08639, EC 5.4.2.2). Catalysed by phosphoglucomutase: NQ527_03950.

UDP-Galf biosynthesis, UDP-Glc => UDP-Galf (module M01004, complete in this genome)
1. UDP-glucose <=> UDP-alpha-D-galactose (R00291, EC 5.1.3.2). Catalysed by UDP-glucose 4-epimerase: galE (NQ527_03400), galE (NQ527_11485).
2. UDP-alpha-D-galactose <=> UDP-alpha-D-galactofuranose (R00505, EC 5.4.99.9). Catalysed by UDP-galactopyranose mutase: glf (NQ527_03730).

De novo purine biosynthesis, PRPP + glutamine => IMP (module M00048, partly present)
1. 5-Phospho-alpha-D-ribose 1-diphosphate + L-Glutamine <=> 5-Phosphoribosylamine. 5-Phosphoribosylamine + Diphosphate + L-Glutamate <=> L-Glutamine + 5-Phospho-alpha-D-ribose 1-diphosphate + H2O (R01072, EC 2.4.2.14). Catalysed by amidophosphoribosyltransferase: NQ527_04335, purF (NQ527_09740).
2. 5-Phosphoribosylamine <=> 5'-Phosphoribosylglycinamide. ATP + 5-Phosphoribosylamine + Glycine <=> ADP + Orthophosphate + 5'-Phosphoribosylglycinamide (R04144, EC 6.3.4.13). Catalysed by phosphoribosylamine---glycine ligase: purD (NQ527_08870).
3. 5'-Phosphoribosylglycinamide <=> 5'-Phosphoribosyl-N-formylglycinamide. 10-Formyltetrahydrofolate + 5'-Phosphoribosylglycinamide <=> Tetrahydrofolate + 5'-Phosphoribosyl-N-formylglycinamide (R04325, EC 2.1.2.2). Catalysed by phosphoribosylglycinamide formyltransferase 1: purN (NQ527_08875).
4. 5'-Phosphoribosyl-N-formylglycinamide <=> 2-(Formamido)-N1-(5'-phosphoribosyl)acetamidine. ATP + 5'-Phosphoribosyl-N-formylglycinamide + L-Glutamine + H2O <=> ADP + Orthophosphate + 2-(Formamido)-N1-(5'-phosphoribosyl)acetamidine + L-Glutamate (R04463, EC 6.3.5.3). Catalysed by phosphoribosylformylglycinamidine synthase: NQ527_05200.
5. 2-(Formamido)-N1-(5'-phosphoribosyl)acetamidine <=> Aminoimidazole ribotide. ATP + 2-(Formamido)-N1-(5'-phosphoribosyl)acetamidine <=> ADP + Orthophosphate + Aminoimidazole ribotide (R04208, EC 6.3.3.1). Catalysed by phosphoribosylformylglycinamidine cyclo-ligase: purM (NQ527_08880).
6. Aminoimidazole ribotide <=> 5-Carboxyamino-1-(5-phospho-D-ribosyl)imidazole. Reaction R07404. No gene is listed for this step.
7. 5-Carboxyamino-1-(5-phospho-D-ribosyl)imidazole <=> 1-(5-Phospho-D-ribosyl)-5-amino-4-imidazolecarboxylate (R07405, EC 5.4.99.18). Catalysed by 5-(carboxyamino)imidazole ribonucleotide mutase: purE (NQ527_08885).
8. 1-(5-Phospho-D-ribosyl)-5-amino-4-imidazolecarboxylate <=> 1-(5'-Phosphoribosyl)-5-amino-4-(N-succinocarboxamide)-imidazole. ATP + 1-(5-Phospho-D-ribosyl)-5-amino-4-imidazolecarboxylate + L-Aspartate <=> ADP + Orthophosphate + 1-(5'-Phosphoribosyl)-5-amino-4-(N-succinocarboxamide)-imidazole (R04591, EC 6.3.2.6). Catalysed by phosphoribosylaminoimidazole-succinocarboxamide synthase: NQ527_09745.
9. 1-(5'-Phosphoribosyl)-5-amino-4-(N-succinocarboxamide)-imidazole <=> 1-(5'-Phosphoribosyl)-5-amino-4-imidazolecarboxamide. 1-(5'-Phosphoribosyl)-5-amino-4-(N-succinocarboxamide)-imidazole <=> Fumarate + 1-(5'-Phosphoribosyl)-5-amino-4-imidazolecarboxamide (R04559, EC 4.3.2.2). Catalysed by adenylosuccinate lyase: purB (NQ527_09735).
10. 1-(5'-Phosphoribosyl)-5-amino-4-imidazolecarboxamide <=> 1-(5'-Phosphoribosyl)-5-formamido-4-imidazolecarboxamide. 10-Formyltetrahydrofolate + 1-(5'-Phosphoribosyl)-5-amino-4-imidazolecarboxamide <=> Tetrahydrofolate + 1-(5'-Phosphoribosyl)-5-formamido-4-imidazolecarboxamide (R04560, EC 2.1.2.3). Catalysed by phosphoribosylaminoimidazolecarboxamide formyltransferase / IMP cyclohydrolase: NQ527_01390.
11. 1-(5'-Phosphoribosyl)-5-formamido-4-imidazolecarboxamide <=> IMP. IMP + H2O <=> 1-(5'-Phosphoribosyl)-5-formamido-4-imidazolecarboxamide (R01127, EC 3.5.4.10). Catalysed by phosphoribosylaminoimidazolecarboxamide formyltransferase / IMP cyclohydrolase: NQ527_01390; IMP cyclohydrolase: NQ527_01395.

Reductive pentose phosphate cycle (Calvin cycle) (module M00165, partly present)
1. CO2 + D-Ribulose 1,5-bisphosphate <=> 3-Phospho-D-glycerate. Reaction R00024. No gene is listed for this step.
2. 3-Phospho-D-glycerate <=> 3-Phospho-D-glyceroyl phosphate. Reaction R01512 (NQ527_06075), as in step 7 of module M00001.
3. 3-Phospho-D-glyceroyl phosphate <=> D-Glyceraldehyde 3-phosphate. Reaction R01061 (gap), as in step 6 of module M00001.
4. D-Glyceraldehyde 3-phosphate <=> Glycerone phosphate. Reaction R01015 (tpiA), as in step 5 of module M00001.
5. D-Glyceraldehyde 3-phosphate + Glycerone phosphate <=> D-Fructose 1,6-bisphosphate. Reaction R01068 (fba), as in step 4 of module M00001.
6. D-Fructose 1,6-bisphosphate <=> D-Fructose 6-phosphate. Reaction R00762. No gene is listed for this step.
7. D-Fructose 6-phosphate + D-Glyceraldehyde 3-phosphate <=> D-Erythrose 4-phosphate + D-Xylulose 5-phosphate (R01067, EC 2.2.1.1). Catalysed by transketolase: tkt (NQ527_00650).
8. D-Erythrose 4-phosphate + Glycerone phosphate <=> Sedoheptulose 1,7-bisphosphate. Sedoheptulose 1,7-bisphosphate <=> Glycerone phosphate + D-Erythrose 4-phosphate (R01829, EC 4.1.2.13). Catalysed by fructose-bisphosphate aldolase, class II: fba.
9. From the product of step 7: D-Erythrose 4-phosphate + D-Fructose 6-phosphate <=> Sedoheptulose 7-phosphate + D-Glyceraldehyde 3-phosphate. Reaction R08575. No gene is listed for this step.
10. From the product of step 8: Sedoheptulose 1,7-bisphosphate <=> Sedoheptulose 7-phosphate. Reaction R01845. No gene is listed for this step.
11. Sedoheptulose 7-phosphate + D-Glyceraldehyde 3-phosphate <=> D-Ribose 5-phosphate + D-Xylulose 5-phosphate (R01641, EC 2.2.1.1). Catalysed by transketolase: tkt.
12. D-Ribose 5-phosphate <=> D-Ribulose 5-phosphate (R01056, EC 5.3.1.6). Catalysed by ribose 5-phosphate isomerase B: rpiB (NQ527_11605).
13. From the product of step 11: D-Xylulose 5-phosphate <=> D-Ribulose 5-phosphate. D-Ribulose 5-phosphate <=> D-Xylulose 5-phosphate (R01529, EC 5.1.3.1). Catalysed by ribulose-phosphate 3-epimerase: rpe (NQ527_08340).
14. D-Ribulose 5-phosphate <=> D-Ribulose 1,5-bisphosphate. Reaction R01523. No gene is listed for this step.

C5 isoprenoid biosynthesis, non-mevalonate pathway (module M00096, partly present)
1. D-Glyceraldehyde 3-phosphate + Pyruvate <=> 1-Deoxy-D-xylulose 5-phosphate. Pyruvate + D-Glyceraldehyde 3-phosphate <=> 1-Deoxy-D-xylulose 5-phosphate + CO2 (R05636, EC 2.2.1.7). Catalysed by 1-deoxy-D-xylulose-5-phosphate synthase: NQ527_01265, dxs (NQ527_06480).
2. 1-Deoxy-D-xylulose 5-phosphate <=> 2-C-Methyl-D-erythritol 4-phosphate. 2-C-Methyl-D-erythritol 4-phosphate + NADP+ <=> 1-Deoxy-D-xylulose 5-phosphate + NADPH + H+ (R05688, EC 1.1.1.267). Catalysed by 1-deoxy-D-xylulose-5-phosphate reductoisomerase: dxr (NQ527_07655).
3. 2-C-Methyl-D-erythritol 4-phosphate <=> 4-(Cytidine 5'-diphospho)-2-C-methyl-D-erythritol. 2-C-Methyl-D-erythritol 4-phosphate + CTP <=> 4-(Cytidine 5'-diphospho)-2-C-methyl-D-erythritol + Diphosphate (R05633, EC 2.7.7.60). Catalysed by 2-C-methyl-D-erythritol 4-phosphate cytidylyltransferase: ispD (NQ527_10315).
4. 4-(Cytidine 5'-diphospho)-2-C-methyl-D-erythritol <=> 2-Phospho-4-(cytidine 5'-diphospho)-2-C-methyl-D-erythritol. 4-(Cytidine 5'-diphospho)-2-C-methyl-D-erythritol + ATP <=> 2-Phospho-4-(cytidine 5'-diphospho)-2-C-methyl-D-erythritol + ADP (R05634, EC 2.7.1.148). Catalysed by 4-diphosphocytidyl-2-C-methyl-D-erythritol kinase: ispE (NQ527_00825).
5. 2-Phospho-4-(cytidine 5'-diphospho)-2-C-methyl-D-erythritol <=> 2-C-Methyl-D-erythritol 2,4-cyclodiphosphate. 2-Phospho-4-(cytidine 5'-diphospho)-2-C-methyl-D-erythritol <=> 2-C-Methyl-D-erythritol 2,4-cyclodiphosphate + CMP (R05637, EC 4.6.1.12). Catalysed by 2-C-methyl-D-erythritol 2,4-cyclodiphosphate synthase: ispF (NQ527_09190).
6. 2-C-Methyl-D-erythritol 2,4-cyclodiphosphate <=> 1-Hydroxy-2-methyl-2-butenyl 4-diphosphate. 2-C-Methyl-D-erythritol 2,4-cyclodiphosphate + 2 Reduced ferredoxin <=> 1-Hydroxy-2-methyl-2-butenyl 4-diphosphate + H2O + 2 Oxidized ferredoxin (R08689, EC 1.17.7.1). Catalysed by (E)-4-hydroxy-3-methylbut-2-enyl-diphosphate synthase: ispG (NQ527_07645). Alternatively: 1-Hydroxy-2-methyl-2-butenyl 4-diphosphate + H2O + Oxidized flavodoxin <=> 2-C-Methyl-D-erythritol 2,4-cyclodiphosphate + Reduced flavodoxin (R10859, EC 1.17.7.3). Catalysed by (E)-4-hydroxy-3-methylbut-2-enyl-diphosphate synthase: ispG.
7. 1-Hydroxy-2-methyl-2-butenyl 4-diphosphate <=> Isopentenyl diphosphate. 1-Hydroxy-2-methyl-2-butenyl 4-diphosphate + 2 Reduced ferredoxin + 2 H+ <=> Isopentenyl diphosphate + 2 Oxidized ferredoxin + H2O (R05884, EC 1.17.7.4). Catalysed by 4-hydroxy-3-methylbut-2-en-1-yl diphosphate reductase: ispH (NQ527_07110).
8. Isopentenyl diphosphate <=> Dimethylallyl diphosphate. Reaction R01123. No gene is listed for this step.

Histidine biosynthesis, PRPP => histidine (module M00026, partly present)
1. 5-Phospho-alpha-D-ribose 1-diphosphate <=> 1-(5-Phospho-D-ribosyl)-ATP. 1-(5-Phospho-D-ribosyl)-ATP + Diphosphate <=> ATP + 5-Phospho-alpha-D-ribose 1-diphosphate (R01071, EC 2.4.2.17). Catalysed by ATP phosphoribosyltransferase: hisG (NQ527_07400).
2. 1-(5-Phospho-D-ribosyl)-ATP <=> Phosphoribosyl-AMP. Reaction R04035. No gene is listed for this step.
3. Phosphoribosyl-AMP <=> 5-(5-Phospho-D-ribosylaminoformimino)-1-(5-phosphoribosyl)-imidazole-4-carboxamide. Phosphoribosyl-AMP + H2O <=> 5-(5-Phospho-D-ribosylaminoformimino)-1-(5-phosphoribosyl)-imidazole-4-carboxamide (R04037, EC 3.5.4.19). Catalysed by phosphoribosyl-AMP cyclohydrolase: hisI (NQ527_07380).
4. 5-(5-Phospho-D-ribosylaminoformimino)-1-(5-phosphoribosyl)-imidazole-4-carboxamide <=> N-(5'-Phospho-D-1'-ribulosylformimino)-5-amino-1-(5''-phospho-D-ribosyl)-4-imidazolecarboxamide. Reaction R04640. No gene is listed for this step.
5. N-(5'-Phospho-D-1'-ribulosylformimino)-5-amino-1-(5''-phospho-D-ribosyl)-4-imidazolecarboxamide <=> D-erythro-1-(Imidazol-4-yl)glycerol 3-phosphate. N-(5'-Phospho-D-1'-ribulosylformimino)-5-amino-1-(5''-phospho-D-ribosyl)-4-imidazolecarboxamide + L-Glutamine <=> D-erythro-1-(Imidazol-4-yl)glycerol 3-phosphate + 1-(5'-Phosphoribosyl)-5-amino-4-imidazolecarboxamide + L-Glutamate (R04558, EC 4.3.2.10). Catalysed by imidazole glycerol-phosphate synthase subunit HisF: hisF (NQ527_06735); imidazole glycerol-phosphate synthase subunit HisH: hisH (NQ527_06740).
6. D-erythro-1-(Imidazol-4-yl)glycerol 3-phosphate <=> 3-(Imidazol-4-yl)-2-oxopropyl phosphate. D-erythro-1-(Imidazol-4-yl)glycerol 3-phosphate <=> 3-(Imidazol-4-yl)-2-oxopropyl phosphate + H2O (R03457, EC 4.2.1.19). Catalysed by imidazoleglycerol-phosphate dehydratase: hisB (NQ527_07390).
7. 3-(Imidazol-4-yl)-2-oxopropyl phosphate <=> L-Histidinol phosphate. L-Histidinol phosphate + 2-Oxoglutarate <=> 3-(Imidazol-4-yl)-2-oxopropyl phosphate + L-Glutamate (R03243, EC 2.6.1.9). Catalysed by histidinol-phosphate aminotransferase: hisC (NQ527_03245).
8. L-Histidinol phosphate <=> L-Histidinol. Reaction R03013. No gene is listed for this step.
9. L-Histidinol <=> L-Histidinal. L-Histidinol + NAD+ <=> L-Histidinal + NADH + H+ (R03012, EC 1.1.1.23). Catalysed by histidinol dehydrogenase: hisD (NQ527_07395).
10. L-Histidinal <=> L-Histidine. L-Histidinal + H2O + NAD+ <=> L-Histidine + NADH + H+ (R01163, EC 1.1.1.23). Catalysed by histidinol dehydrogenase: hisD.

Methionine biosynthesis, aspartate => homoserine => methionine (module M00017, partly present)
1. L-Aspartate <=> 4-Phospho-L-aspartate. Reaction R00480 (NQ527_10355), as in step 1 of module M00527.
2. 4-Phospho-L-aspartate <=> L-Aspartate 4-semialdehyde. Reaction R02291 (asd), as in step 2 of module M00527.
3. L-Aspartate 4-semialdehyde <=> L-Homoserine. L-Homoserine + NAD+ <=> L-Aspartate 4-semialdehyde + NADH + H+ (R01773, EC 1.1.1.3). Catalysed by homoserine dehydrogenase: NQ527_10365. Alternatively: L-Homoserine + NADP+ <=> L-Aspartate 4-semialdehyde + NADPH + H+ (R01775, EC 1.1.1.3). Catalysed by homoserine dehydrogenase: NQ527_10365.
4. L-Homoserine <=> O-Succinyl-L-homoserine. Succinyl-CoA + L-Homoserine <=> CoA + O-Succinyl-L-homoserine (R01777, EC 2.3.1.46). Catalysed by homoserine O-succinyltransferase/O-acetyltransferase: metA (NQ527_06025).
5. O-Succinyl-L-homoserine <=> L-Cystathionine. Reaction R03260. No gene is listed for this step.
6. From the product of step 3: L-Homoserine <=> O-Phospho-L-homoserine. Reaction R01771. No gene is listed for this step.
7. O-Phospho-L-homoserine <=> L-Cystathionine. Reaction R13363. No gene is listed for this step.
8. L-Cystathionine <=> L-Homocysteine. L-Cystathionine + H2O <=> L-Homocysteine + Ammonia + Pyruvate (R01286, EC 4.4.1.13). Catalysed by cysteine-S-conjugate beta-lyase: NQ527_08000.
9. L-Homocysteine <=> L-Methionine. 5-Methyltetrahydrofolate + L-Homocysteine <=> Tetrahydrofolate + L-Methionine (R00946, EC 2.1.1.13). Catalysed by 5-methyltetrahydrofolate--homocysteine methyltransferase: NQ527_03535.

Riboflavin biosynthesis, plants and bacteria, GTP => riboflavin/FMN/FAD (module M00125, partly present)
1. GTP <=> 2,5-Diamino-6-(5-phospho-D-ribosylamino)pyrimidin-4(3H)-one. GTP + 4 H2O <=> Formate + 2,5-Diamino-6-(5-phospho-D-ribosylamino)pyrimidin-4(3H)-one + 2 Orthophosphate (R00425, EC 3.5.4.25). Catalysed by 3,4-dihydroxy 2-butanone 4-phosphate synthase / GTP cyclohydrolase II: NQ527_10540.
2. 2,5-Diamino-6-(5-phospho-D-ribosylamino)pyrimidin-4(3H)-one <=> 5-Amino-6-(5'-phosphoribosylamino)uracil. 2,5-Diamino-6-(5-phospho-D-ribosylamino)pyrimidin-4(3H)-one + H2O <=> 5-Amino-6-(5'-phosphoribosylamino)uracil + Ammonia (R03459, EC 3.5.4.26). Catalysed by diaminohydroxyphosphoribosylaminopyrimidine deaminase / 5-amino-6-(5-phosphoribosylamino)uracil reductase: ribD (NQ527_10530).
3. 5-Amino-6-(5'-phosphoribosylamino)uracil <=> 5-Amino-6-(5'-phospho-D-ribitylamino)uracil. 5-Amino-6-(5'-phospho-D-ribitylamino)uracil + NADP+ <=> 5-Amino-6-(5'-phosphoribosylamino)uracil + NADPH + H+ (R03458, EC 1.1.1.193). Catalysed by diaminohydroxyphosphoribosylaminopyrimidine deaminase / 5-amino-6-(5-phosphoribosylamino)uracil reductase: ribD.
4. 5-Amino-6-(5'-phospho-D-ribitylamino)uracil <=> 5-Amino-6-(1-D-ribitylamino)uracil. Reaction R07280. No gene is listed for this step.
5. New starting compound: D-Ribulose 5-phosphate <=> L-3,4-Dihydroxybutan-2-one 4-phosphate. D-Ribulose 5-phosphate <=> L-3,4-Dihydroxybutan-2-one 4-phosphate + Formate (R07281, EC 4.1.99.12). Catalysed by 3,4-dihydroxy 2-butanone 4-phosphate synthase / GTP cyclohydrolase II: NQ527_10540.
6. 5-Amino-6-(1-D-ribitylamino)uracil + L-3,4-Dihydroxybutan-2-one 4-phosphate <=> 6,7-Dimethyl-8-(D-ribityl)lumazine. 5-Amino-6-(1-D-ribitylamino)uracil + L-3,4-Dihydroxybutan-2-one 4-phosphate <=> 6,7-Dimethyl-8-(D-ribityl)lumazine + 2 H2O + Orthophosphate (R04457, EC 2.5.1.78). Catalysed by 6,7-dimethyl-8-ribityllumazine synthase: ribE (NQ527_10545).
7. 6,7-Dimethyl-8-(D-ribityl)lumazine <=> Riboflavin. 2 6,7-Dimethyl-8-(D-ribityl)lumazine <=> Riboflavin + 5-Amino-6-(1-D-ribitylamino)uracil (R00066, EC 2.5.1.9). Catalysed by riboflavin synthase: NQ527_10535.
8. Riboflavin <=> FMN. Reaction R00549. No gene is listed for this step.
9. FMN <=> FAD. Reaction R00161. No gene is listed for this step.

Pimeloyl-ACP biosynthesis, BioC-BioH pathway, malonyl-ACP => pimeloyl-ACP (module M00572, partly present)
1. Malonyl-[acyl-carrier protein] <=> Malonyl-[acp] methyl ester. Reaction R09543. No gene is listed for this step.
2. Malonyl-[acp] methyl ester <=> 3-Ketoglutaryl-[acp] methyl ester. Malonyl-[acp] methyl ester + Malonyl-[acyl-carrier protein] <=> 3-Ketoglutaryl-[acp] methyl ester + CO2 + Acyl-carrier protein (R10115, EC 2.3.1.179). Catalysed by 3-oxoacyl-[acyl-carrier-protein] synthase II: fabF.
3. 3-Ketoglutaryl-[acp] methyl ester <=> 3-Hydroxyglutaryl-[acp] methyl ester. 3-Ketoglutaryl-[acp] methyl ester + NADPH + H+ <=> 3-Hydroxyglutaryl-[acp] methyl ester + NADP+ (R10116, EC 1.1.1.100). Catalysed by 3-oxoacyl-[acyl-carrier protein] reductase: NQ527_01055, fabG, NQ527_10395.
4. 3-Hydroxyglutaryl-[acp] methyl ester <=> Enoylglutaryl-[acp] methyl ester. 3-Hydroxyglutaryl-[acp] methyl ester <=> Enoylglutaryl-[acp] methyl ester + H2O (R10117, EC 4.2.1.59). Catalysed by 3-hydroxyacyl-[acyl-carrier-protein] dehydratase: fabZ.
5. Enoylglutaryl-[acp] methyl ester <=> Glutaryl-[acp] methyl ester. Reaction R10118. No gene is listed for this step.
6. Glutaryl-[acp] methyl ester <=> 3-Ketopimeloyl-[acp] methyl ester. Glutaryl-[acp] methyl ester + Malonyl-[acyl-carrier protein] <=> 3-Ketopimeloyl-[acp] methyl ester + CO2 + Acyl-carrier protein (R10119, EC 2.3.1.179). Catalysed by 3-oxoacyl-[acyl-carrier-protein] synthase II: fabF.
7. 3-Ketopimeloyl-[acp] methyl ester <=> 3-Hydroxypimeloyl-[acp] methyl ester. 3-Ketopimeloyl-[acp] methyl ester + NADPH + H+ <=> 3-Hydroxypimeloyl-[acp] methyl ester + NADP+ (R10120, EC 1.1.1.100). Catalysed by 3-oxoacyl-[acyl-carrier protein] reductase: NQ527_01055, fabG, NQ527_10395.
8. 3-Hydroxypimeloyl-[acp] methyl ester <=> Enoylpimeloyl-[acp] methyl ester. 3-Hydroxypimeloyl-[acp] methyl ester <=> Enoylpimeloyl-[acp] methyl ester + H2O (R10121, EC 4.2.1.59). Catalysed by 3-hydroxyacyl-[acyl-carrier-protein] dehydratase: fabZ.
9. Enoylpimeloyl-[acp] methyl ester <=> Pimeloyl-[acyl-carrier protein] methyl ester. Reaction R10122. No gene is listed for this step.
10. Pimeloyl-[acyl-carrier protein] methyl ester <=> Pimeloyl-[acyl-carrier protein]. Reaction R09725. No gene is listed for this step.

Shikimate pathway, phosphoenolpyruvate + erythrose-4P => chorismate (module M00022, partly present)
1. Phosphoenolpyruvate + D-Erythrose 4-phosphate <=> 2-Dehydro-3-deoxy-D-arabino-heptonate 7-phosphate. Phosphoenolpyruvate + D-Erythrose 4-phosphate + H2O <=> 2-Dehydro-3-deoxy-D-arabino-heptonate 7-phosphate + Orthophosphate (R01826, EC 2.5.1.54). Catalysed by 3-deoxy-7-phosphoheptulonate synthase: NQ527_00535, NQ527_07175.
2. 2-Dehydro-3-deoxy-D-arabino-heptonate 7-phosphate <=> 3-Dehydroquinate. 2-Dehydro-3-deoxy-D-arabino-heptonate 7-phosphate <=> 3-Dehydroquinate + Orthophosphate (R03083, EC 4.2.3.4). Catalysed by 3-dehydroquinate synthase: aroB (NQ527_06425).
3. 3-Dehydroquinate <=> 3-Dehydroshikimate. 3-Dehydroquinate <=> 3-Dehydroshikimate + H2O (R03084, EC 4.2.1.10). Catalysed by 3-dehydroquinate dehydratase II: aroQ (NQ527_05925).
4. 3-Dehydroshikimate <=> Shikimate. Reaction R02413. No gene is listed for this step.
5. Shikimate <=> Shikimate 3-phosphate. Reaction R02412. No gene is listed for this step.
6. Shikimate 3-phosphate <=> 5-O-(1-Carboxyvinyl)-3-phosphoshikimate. Reaction R03460. No gene is listed for this step.
7. 5-O-(1-Carboxyvinyl)-3-phosphoshikimate <=> Chorismate. 5-O-(1-Carboxyvinyl)-3-phosphoshikimate <=> Chorismate + Orthophosphate (R01714, EC 4.2.3.5). Catalysed by chorismate synthase: aroC (NQ527_05380).

Guanine ribonucleotide biosynthesis, IMP => GDP,GTP (module M00050, partly present)
1. IMP <=> Xanthosine 5'-phosphate. IMP + NAD+ + H2O <=> Xanthosine 5'-phosphate + NADH + H+ (R01130, EC 1.1.1.205). Catalysed by IMP dehydrogenase: guaB (NQ527_04470).
2. Xanthosine 5'-phosphate <=> GMP. ATP + Xanthosine 5'-phosphate + Ammonia <=> AMP + Diphosphate + GMP (R01230, EC 6.3.5.2). Catalysed by GMP synthase (glutamine-hydrolysing): guaA (NQ527_02170). Alternatively: ATP + Xanthosine 5'-phosphate + L-Glutamine + H2O <=> AMP + Diphosphate + GMP + L-Glutamate (R01231, EC 6.3.5.2). Catalysed by GMP synthase (glutamine-hydrolysing): guaA.
3. GMP <=> GDP. ATP + GMP <=> ADP + GDP (R00332, EC 2.7.4.8). Catalysed by guanylate kinase: gmk (NQ527_07240).
4. GDP <=> GTP. Reaction R00330. No gene is listed for this step.

Citrate cycle, first carbon oxidation, oxaloacetate => 2-oxoglutarate (module M00010, partly present)
1. Oxaloacetate + Acetyl-CoA <=> Citrate. Citrate + CoA <=> Acetyl-CoA + H2O + Oxaloacetate (R00351, EC 2.3.3.5). Catalysed by 2-methylcitrate synthase: NQ527_02485, NQ527_11785.
2. Citrate <=> Isocitrate. Reaction R01325 then R01900 or R01324. No gene is listed for this step.
3. Isocitrate <=> 2-Oxoglutarate. Isocitrate + NADP+ <=> Oxalosuccinate + NADPH + H+ (R01899, EC 1.1.1.42). Catalysed by isocitrate dehydrogenase: NQ527_05740. Then: Oxalosuccinate <=> 2-Oxoglutarate + CO2 (R00268, EC 1.1.1.42). Catalysed by isocitrate dehydrogenase: NQ527_05740. Alternatively: Isocitrate + NADP+ <=> 2-Oxoglutarate + CO2 + NADPH + H+ (R00267, EC 1.1.1.42). Catalysed by isocitrate dehydrogenase: NQ527_05740.

Pantothenate biosynthesis, valine/L-aspartate => pantothenate (module M00119, partly present)
1. L-Valine <=> 3-Methyl-2-oxobutanoic acid. Reaction R01214 (NQ527_04115, NQ527_08695), as in step 5 of module M00019.
2. 3-Methyl-2-oxobutanoic acid <=> 2-Dehydropantoate. 5,10-Methylenetetrahydrofolate + 3-Methyl-2-oxobutanoic acid + H2O <=> Tetrahydrofolate + 2-Dehydropantoate (R01226, EC 2.1.2.11). Catalysed by 3-methyl-2-oxobutanoate hydroxymethyltransferase: panB (NQ527_01370).
3. 2-Dehydropantoate <=> (R)-Pantoate. (R)-Pantoate + NADP+ <=> 2-Dehydropantoate + NADPH + H+ (R02472, EC 1.1.1.169). Catalysed by 2-dehydropantoate 2-reductase: NQ527_07585.
4. New starting compound: L-Aspartate <=> beta-Alanine. Reaction R00489. No gene is listed for this step.
5. (R)-Pantoate + beta-Alanine <=> Pantothenate. ATP + (R)-Pantoate + beta-Alanine <=> AMP + Diphosphate + Pantothenate (R02473, EC 6.3.2.1). Catalysed by pantoate--beta-alanine ligase: panC (NQ527_01375).

C10-C20 isoprenoid biosynthesis, bacteria (module M00364, partly present)
1. Dimethylallyl diphosphate + Isopentenyl diphosphate <=> Geranyl diphosphate. Dimethylallyl diphosphate + Isopentenyl diphosphate <=> Diphosphate + Geranyl diphosphate (R01658, EC 2.5.1.1). Catalysed by geranylgeranyl diphosphate synthase, type II: NQ527_06485.
2. Geranyl diphosphate + Isopentenyl diphosphate <=> trans,trans-Farnesyl diphosphate. Geranyl diphosphate + Isopentenyl diphosphate <=> Diphosphate + trans,trans-Farnesyl diphosphate (R02003, EC 2.5.1.10). Catalysed by geranylgeranyl diphosphate synthase, type II: NQ527_06485.
3. trans,trans-Farnesyl diphosphate + Isopentenyl diphosphate <=> Geranylgeranyl diphosphate. trans,trans-Farnesyl diphosphate + Isopentenyl diphosphate <=> Diphosphate + Geranylgeranyl diphosphate (R02061, EC 2.5.1.29). Catalysed by geranylgeranyl diphosphate synthase, type II: NQ527_06485.

Adenine ribonucleotide biosynthesis, IMP => ADP,ATP (module M00049, partly present)
1. IMP <=> N6-(1,2-Dicarboxyethyl)-AMP. GTP + IMP + L-Aspartate <=> GDP + Orthophosphate + N6-(1,2-Dicarboxyethyl)-AMP (R01135, EC 6.3.4.4). Catalysed by adenylosuccinate synthase: NQ527_09730.
2. N6-(1,2-Dicarboxyethyl)-AMP <=> AMP. N6-(1,2-Dicarboxyethyl)-AMP <=> Fumarate + AMP (R01083, EC 4.3.2.2). Catalysed by adenylosuccinate lyase: purB.
3. AMP <=> ADP. ATP + AMP <=> 2 ADP (R00127, EC 2.7.4.3). Catalysed by adenylate kinase: NQ527_10730.
4. ADP <=> ATP. Reaction R00331. No gene is listed for this step.

Pyrimidine ribonucleotide biosynthesis, UMP => UDP/UTP,CDP/CTP (module M00052, partly present)
1. UMP <=> UDP. ATP + UMP <=> ADP + UDP (R00158, EC 2.7.4.22). Catalysed by uridylate kinase: pyrH (NQ527_07675).
2. UDP <=> UTP. Reaction R00156. No gene is listed for this step.
3. UTP <=> CTP. ATP + UTP + Ammonia <=> ADP + Orthophosphate + CTP (R00571, EC 6.3.4.2). Catalysed by CTP synthase: NQ527_02645. Alternatively: ATP + UTP + L-Glutamine + H2O <=> ADP + Orthophosphate + CTP + L-Glutamate (R00573, EC 6.3.4.2). Catalysed by CTP synthase: NQ527_02645.
4. CTP <=> CDP. Reaction R00570. No gene is listed for this step.

Isoleucine biosynthesis, pyruvate => 2-oxobutanoate (module M00535, partly present)
1. Pyruvate <=> (R)-2-Methylmalate. Reaction R07399. No gene is listed for this step.
2. (R)-2-Methylmalate <=> 2-Methylmaleate. (R)-2-Methylmalate <=> 2-Methylmaleate + H2O (R03896, EC 4.2.1.35). Catalysed by 3-isopropylmalate/(R)-2-methylmalate dehydratase large subunit: leuC; 3-isopropylmalate/(R)-2-methylmalate dehydratase small subunit: leuD.
3. 2-Methylmaleate <=> D-erythro-3-Methylmalate. 2-Methylmaleate + H2O <=> D-erythro-3-Methylmalate (R03898, EC 4.2.1.35). Catalysed by 3-isopropylmalate/(R)-2-methylmalate dehydratase large subunit: leuC; 3-isopropylmalate/(R)-2-methylmalate dehydratase small subunit: leuD.
4. D-erythro-3-Methylmalate <=> 2-Oxobutanoate. 2-Oxobutanoate + CO2 + NADH + H+ <=> D-erythro-3-Methylmalate + NAD+ (R00994, EC 1.1.1.85). Catalysed by 3-isopropylmalate dehydrogenase: leuB.

Fatty acid biosynthesis, initiation (module M00082, partly present)
1. Acetyl-CoA <=> Malonyl-CoA. Reaction R00742. No gene is listed for this step.
